One subsystem of AGORA2 Staphylococcus aureus M0493, a genome-scale metabolic model of Staphylococcus aureus M0493, version 2.01: 10 reactions and 8 genes.

reaction | equation | compartment | EC | gene rule | PMID
NAD Kinase | ATP + NAD+ => ADP + H+ + NADP+ | cytosol | 2.7.1.23 | B966_RS13030 | -
NAD kinase (dTTP) | dTTP + NAD+ => dTDP + H+ + NADP+ | cytosol | 2.7.1.23 | B966_RS13030 | -
Purine-Nucleoside Phosphorylase | phosphate + N-Ribosylnicotinamide <=> H+ + Nicotinamide + alpha-D-Ribose 1-phosphate | cytosol | 2.4.2.-, 2.4.2.1 | B966_RS08815 or B966_RS05375 | -
nicotinamidase | H2O + Nicotinamide => Nicotinate + Ammonium | cytosol | 3.5.1.19 | B966_RS04385 | -
NAPRTase | H+ + Nicotinate + 5-Phospho-alpha-D-ribose 1-diphosphate => Nicotinate D-ribonucleotide + Diphosphate | cytosol | 2.4.2.11 | B966_RS04360 | -
Nicotinate-Nucleotide Adenylyltransferase | ATP + H+ + Nicotinate D-ribonucleotide => Deamino-NAD+ + Diphosphate | cytosol | 2.7.7.1, 2.7.7.18 | 1224933.3.2383_4.peg | -
NAD synthase (nh3) | ATP + Deamino-NAD+ + Ammonium => AMP + H+ + NAD+ + Diphosphate | cytosol | 6.3.1.5, 6.3.5.1 | 1224933.3.60.peg | -
Nicotinate-nucleotide dimethylbenzimidazole phosphoribosyltransferase | 5,6-Dimethylbenzimidazole + Nicotinate D-ribonucleotide => N1-(5-Phospho-alpha-D-ribosyl)-5,6-dimethylbenzimidazole + H+ + Nicotinate | cytosol | 2.4.2.21 | - | -
nucleotide phosphatase | H+ + Nicotinate + alpha-D-Ribose 1-phosphate <=> Nicotinate D-ribonucleoside + phosphate | cytosol | 2.4.2.1 | B966_RS05375 or B966_RS08815 | -
Nicotinate D-Ribonucleotide Phosphohydrolase | H2O + Nicotinate D-ribonucleotide => Nicotinate D-ribonucleoside + phosphate | cytosol | 3.1.3.-, 3.1.3.5 | B966_RS08335 | -

Genes: B966_RS13030, 1224933.3.60.peg, B966_RS04360, B966_RS04385, 1224933.3.2383_4.peg, B966_RS05375, B966_RS08815, B966_RS08335

Subsystem: NAD metabolism